Skeletal Muscle ['T1(81398)'] (ACabbia/tissueModels-distance): Oxidative Phosphorylation
Organism: an organism or community that the file does not name
8 reactions and 100 genes.
The model file names no subsystems; reactions are grouped by the subsystem or pathway that their identifiers have in BiGG, VMH, KEGG or MetaCyc, so a group may be only a fragment of its pathway.

- H2O + diphosphate(3-) => H+ + 2 phosphate in the mitochondrion. inorganic diphosphatase (EC 3.6.1.1), encoded by HGNC:28883.
- H+ + NADPH(4-) + thioredoxin disulfide => NADP(3-) + thioredoxin in the cytoplasm. thioredoxin reductase (NADPH) (EC 1.6.4.5, 1.8.1.9), encoded by HGNC:12437.
- ADP(3-) [mitochondrion] + 4 H+ [mitochondrial intermembrane space] + phosphate [mitochondrion] => ATP(4-) [mitochondrion] + H2O [mitochondrion] + 3 H+ [mitochondrion]. ATP synthase (four protons for one ATP) (EC 3.6.3.14), encoded by (HGNC:13213 and HGNC:14247 and HGNC:18799 and HGNC:8016 and HGNC:823 and HGNC:830 and HGNC:833 and HGNC:837 and HGNC:838 and HGNC:840 and HGNC:842 and HGNC:845 and HGNC:846 and HGNC:847 and HGNC:848 and HGNC:850) or (HGNC:14247 and HGNC:8016 and HGNC:823 and HGNC:830 and HGNC:833 and HGNC:837 and HGNC:838 and HGNC:840 and HGNC:841 and HGNC:845 and HGNC:846 and HGNC:847 and HGNC:848) or (HGNC:14247 and HGNC:8016 and HGNC:823 and HGNC:830 and HGNC:833 and HGNC:837 and HGNC:838 and HGNC:840 and HGNC:842 and HGNC:845 and HGNC:846 and HGNC:847 and HGNC:848) or (HGNC:14247 and HGNC:8016 and HGNC:823 and HGNC:830 and HGNC:833 and HGNC:837 and HGNC:838 and HGNC:840 and HGNC:843 and HGNC:845 and HGNC:846 and HGNC:847 and HGNC:848).
- FADH2(2-) + coenzyme Q10 => FAD + ubiquinol-10 in the mitochondrion. Complex II reaction for respiratory chain, encoded by (HGNC:3481 and HGNC:3482 and HGNC:3483) or (HGNC:3481 and HGNC:3482).
- 2 ferricytochrome c [mitochondrion] + 2 H+ [mitochondrion] + ubiquinol-10 [mitochondrion] => 2 ferrocytochrome c [mitochondrion] + 4 H+ [mitochondrial intermembrane space] + coenzyme Q10 [mitochondrion]. ubiquinol-6 cytochrome c reductase, Complex III, encoded by HGNC:12582 and HGNC:12585 and HGNC:12586 and HGNC:12587 and HGNC:12590 and HGNC:2579 and HGNC:29594 and HGNC:30862 and HGNC:30863 and HGNC:7427.
- 4 ferrocytochrome c [mitochondrion] + 7.9 H+ [mitochondrion] + dioxygen [mitochondrion] => 4 ferricytochrome c [mitochondrion] + 2 H2O [mitochondrion] + 4 H+ [mitochondrial intermembrane space]. cytochrome c oxidase, mitochondrial Complex IV, encoded by HGNC:16232 and HGNC:2265 and HGNC:2267 and HGNC:2269 and HGNC:2277 and HGNC:2279 and HGNC:2280 and HGNC:2285 and HGNC:2287 and HGNC:2288 and HGNC:2289 and HGNC:2291 and HGNC:2292 and HGNC:2294 and HGNC:24380 and HGNC:24381 and HGNC:24382 and HGNC:7419 and HGNC:7421 and HGNC:7422.
- 5 H+ [mitochondrion] + NADH(2-) [mitochondrion] + coenzyme Q10 [mitochondrion] => 4 H+ [mitochondrial intermembrane space] + NAD(1-) [mitochondrion] + ubiquinol-10 [mitochondrion]. NADH dehydrogenase, mitochondrial, encoded by (HGNC:17194 and HGNC:20371 and HGNC:20372 and HGNC:23987 and HGNC:30242 and HGNC:7455 and HGNC:7456 and HGNC:7458 and HGNC:7459 and HGNC:7460 and HGNC:7461 and HGNC:7462 and HGNC:7683 and HGNC:7684 and HGNC:7685 and HGNC:7686 and HGNC:7687 and HGNC:7688 and HGNC:7690 and HGNC:7691 and HGNC:7692 and HGNC:7693 and HGNC:7694 and HGNC:7695 and HGNC:7696 and HGNC:7697 and HGNC:7698 and HGNC:7699 and HGNC:7700 and HGNC:7701 and HGNC:7702 and HGNC:7703 and HGNC:7704 and HGNC:7705 and HGNC:7706 and HGNC:7707 and HGNC:7708 and HGNC:7710 and HGNC:7711 and HGNC:7712 and HGNC:7713 and HGNC:7714 and HGNC:7715 and HGNC:7716 and HGNC:7717 and HGNC:7719) or (HGNC:17194 and HGNC:20371 and HGNC:23987 and HGNC:30242 and HGNC:7455 and HGNC:7456 and HGNC:7458 and HGNC:7459 and HGNC:7460 and HGNC:7461 and HGNC:7462 and HGNC:7683 and HGNC:7684 and HGNC:7685 and HGNC:7686 and HGNC:7687 and HGNC:7688 and HGNC:7690 and HGNC:7691 and HGNC:7692 and HGNC:7693 and HGNC:7694 and HGNC:7695 and HGNC:7696 and HGNC:7697 and HGNC:7698 and HGNC:7699 and HGNC:7700 and HGNC:7701 and HGNC:7702 and HGNC:7703 and HGNC:7704 and HGNC:7705 and HGNC:7706 and HGNC:7707 and HGNC:7708 and HGNC:7710 and HGNC:7711 and HGNC:7712 and HGNC:7713 and HGNC:7714 and HGNC:7715 and HGNC:7716 and HGNC:7717 and HGNC:7719).
- sn-glycerol 3-phosphate(2-) + coenzyme Q10 => glycerone phosphate(2-) + ubiquinol-10 in the mitochondrion. sn-Glycerol-3-phosphate:(acceptor) 2-oxidoreductase Glycerophospholipid metabolism EC:1.1.5.3, encoded by HGNC:4456.

Genes: HGNC:28883, HGNC:12437, HGNC:3481, HGNC:3482, HGNC:3483, HGNC:13213, HGNC:14247, HGNC:18799, HGNC:8016, HGNC:823, HGNC:830, HGNC:833, HGNC:837, HGNC:838, HGNC:840, HGNC:842, HGNC:845, HGNC:846, HGNC:847, HGNC:848, HGNC:850, HGNC:841, HGNC:843, HGNC:12582, HGNC:12585, HGNC:12586, HGNC:12587, HGNC:12590, HGNC:2579, HGNC:29594, HGNC:30862, HGNC:30863, HGNC:7427, HGNC:17194, HGNC:20371, HGNC:20372, HGNC:23987, HGNC:30242, HGNC:7455, HGNC:7456, HGNC:7458, HGNC:7459, HGNC:7460, HGNC:7461, HGNC:7462, HGNC:7683, HGNC:7684, HGNC:7685, HGNC:7686, HGNC:7687, HGNC:7688, HGNC:7690, HGNC:7691, HGNC:7692, HGNC:7693, HGNC:7694, HGNC:7695, HGNC:7696, HGNC:7697, HGNC:7698, HGNC:7699, HGNC:7700, HGNC:7701, HGNC:7702, HGNC:7703, HGNC:7704, HGNC:7705, HGNC:7706, HGNC:7707, HGNC:7708, HGNC:7710, HGNC:7711, HGNC:7712, HGNC:7713, HGNC:7714, HGNC:7715, HGNC:7716, HGNC:7717, HGNC:7719, HGNC:4456, HGNC:16232, HGNC:2265, HGNC:2267, HGNC:2269, HGNC:2277, HGNC:2279, HGNC:2280, HGNC:2285, HGNC:2287, HGNC:2288, HGNC:2289, HGNC:2291, HGNC:2292, HGNC:2294, HGNC:24380, HGNC:24381, HGNC:24382, HGNC:7419, HGNC:7421, HGNC:7422